One subsystem of SRR9220773.asm1 (Gibbons-Lab/2021_microbiome_course_data), a genome-scale metabolic model of an organism or community that the file does not name: 5 reactions and 4 genes.
The model file names no subsystems; reactions are grouped by the subsystem or pathway that their identifiers have in BiGG, VMH, KEGG or MetaCyc, so a group may be only a fragment of its pathway.

1. 4 amino 5 hydroxymethyl 2 methylpyrimidine synthetase
   5-amino-1-(5-phospho-D-ribosyl)imidazole + 2 H+ -> 4-Amino-5-hydroxymethyl-2-methylpyrimidine + Glycolaldehyde + Phosphate  (cytosol)
   Genes: k141_20_252
   MetaNetX MNXR95632

2. Thiamin phosphatase, EC 3.1.3.2
   H2O + Thiamin monophosphate -> Phosphate + Thiamin  (cytosol)
   MetaNetX MNXR138861

3. Thiamine diphosphokinase, EC 2.7.6.2
   ATP + Thiamin -> AMP + H+ + Thiamine diphosphate  (cytosol)
   Genes: k141_22_58
   MetaNetX MNXR138867

4. Thiaminase, EC 3.5.99.2
   H2O + Thiamin -> 4-Amino-5-hydroxymethyl-2-methylpyrimidine + 4-Methyl-5-(2-hydroxyethyl)-thiazole + H+  (cytosol)
   Genes: k141_20_46
   MetaNetX MNXR138876

5. Thiazole synthesis from xylulose
   L-Cysteine + 1-deoxy-D-xylulose + Oxidized ferredoxin + L-Tyrosine -> 4-Hydroxy-benzyl alcohol + 4-Methyl-5-(2-hydroxyethyl)-thiazole + CO2 + Reduced ferredoxin + H2O + 2 H+ + Ammonium + Pyruvate  (cytosol)
   Genes: k141_20_1005
   MetaNetX MNXR104863

Genes: k141_20_252, k141_20_1005, k141_22_58, k141_20_46

Subsystem: Thiamine metabolism